One subsystem of lane122s000600_bin.4.o (franciscozorrilla/soil_auxo), a genome-scale metabolic model of an organism or community that the file does not name: 16 reactions and 12 genes.
The model file names no subsystems; reactions are grouped by the subsystem or pathway that their identifiers have in BiGG, VMH, KEGG or MetaCyc, so a group may be only a fragment of its pathway.

reaction | equation | compartment | EC | gene rule | PMID
Allantoate amidinohydrolase  reversible | Allantoate + H2O <-> (-)-Ureidoglycolate + Urea | cytosol | 3.5.3.4 | - | -
ASLP | L-Aspartate + CO2 + Ammonium <-> N-Carbamoyl-L-aspartate + H2O + 2 H+ | cytosol | - | - | -
Phosphoribosylpyrophosphate synthetase | ATP + Alpha-D-Ribose 5-phosphate <-> AMP + H+ + 5-Phospho-alpha-D-ribose 1-diphosphate | cytosol | 2.7.6.1 | k141_161532_flag_1_multi_5_0000_len_4419_4 | -
ATP phosphoribosyltransferase | ATP + 5-Phospho-alpha-D-ribose 1-diphosphate -> Diphosphate + 1-(5-Phosphoribosyl)-ATP | cytosol | 2.4.2.17 | k141_529263_flag_1_multi_4_0000_len_10887_5 | -
Phosphoribosyl-ATP pyrophosphatase | H2O + 1-(5-Phosphoribosyl)-ATP -> H+ + Diphosphate + 1-(5-Phosphoribosyl)-AMP | cytosol | 3.6.1.31 | k141_529263_flag_1_multi_4_0000_len_10887_12 | -
Phosphoribosyl-AMP cyclohydrolase | H2O + 1-(5-Phosphoribosyl)-AMP -> 1-(5-Phosphoribosyl)-5-[(5-phosphoribosylamino)methylideneamino]imidazole-4-carboxamide | cytosol | 3.5.4.19 | k141_529263_flag_1_multi_4_0000_len_10887_12 | -
1-(5-phosphoribosyl)-5-[(5-phosphoribosylamino)methylideneamino)imidazole-4-carboxamide isomerase | 1-(5-Phosphoribosyl)-5-[(5-phosphoribosylamino)methylideneamino]imidazole-4-carboxamide <-> 5-[(5-phospho-1-deoxyribulos-1-ylamino)methylideneamino]-1-(5-phosphoribosyl)imidazole-4-carboxamide | cytosol | 5.3.1.16 | k141_529263_flag_1_multi_4_0000_len_10887_10 | -
Imidazole-glycerol-3-phosphate synthase | L-Glutamine + 5-[(5-phospho-1-deoxyribulos-1-ylamino)methylideneamino]-1-(5-phosphoribosyl)imidazole-4-carboxamide -> 5-Amino-1-(5-Phospho-D-ribosyl)imidazole-4-carboxamide + D-erythro-1-(Imidazol-4-yl)glycerol 3-phosphate + L-Glutamate + H+ | cytosol | 2.4.2.-, 4.1.3.- | k141_529263_flag_1_multi_4_0000_len_10887_11 and k141_529263_flag_1_multi_4_0000_len_10887_9 | -
Imidazoleglycerol-phosphate dehydratase | D-erythro-1-(Imidazol-4-yl)glycerol 3-phosphate -> H2O + 3-(Imidazol-4-yl)-2-oxopropyl phosphate | cytosol | 4.2.1.19 | k141_529263_flag_1_multi_4_0000_len_10887_8 | -
Histidinol-phosphate transaminase | L-Glutamate + 3-(Imidazol-4-yl)-2-oxopropyl phosphate -> 2-Oxoglutarate + L-Histidinol phosphate | cytosol | 2.6.1.9 | k141_529263_flag_1_multi_4_0000_len_10887_7 | -
Histidinol-phosphatase | H2O + L-Histidinol phosphate -> L-Histidinol + Phosphate | cytosol | 3.1.3.15 | k141_529263_flag_1_multi_4_0000_len_10887_8 | -
Histidinol dehydrogenase | H2O + L-Histidinol + 2 NAD+ -> 3 H+ + L-Histidine + 2 NADH | cytosol | 1.1.1.23 | k141_529263_flag_1_multi_4_0000_len_10887_6 | -
Histidase r | L-Histidine -> Ammonium + Urocanate | cytosol | 4.3.1.3 | k141_529263_flag_1_multi_4_0000_len_10887_3 | -
Urocanase | H2O + Urocanate -> 4-Imidazolone-5-propanoate | cytosol | 4.2.1.49 | k141_220246_flag_1_multi_2_5229_len_1906_3 | -
Imidazolonepropionase | 4-Imidazolone-5-propanoate + H2O -> N-Formimidoyl-L-glutamate | cytosol | 3.5.2.7 | k141_485971_flag_1_multi_5_0000_len_7027_6 | -
Formimidoylglutamase | N-Formimidoyl-L-glutamate + H2O -> Formamide + L-Glutamate | cytosol | 3.5.3.8 | - | -

Genes: k141_529263_flag_1_multi_4_0000_len_10887_5, k141_529263_flag_1_multi_4_0000_len_10887_3, k141_529263_flag_1_multi_4_0000_len_10887_6, k141_529263_flag_1_multi_4_0000_len_10887_8, k141_529263_flag_1_multi_4_0000_len_10887_7, k141_529263_flag_1_multi_4_0000_len_10887_11, k141_529263_flag_1_multi_4_0000_len_10887_9, k141_485971_flag_1_multi_5_0000_len_7027_6, k141_529263_flag_1_multi_4_0000_len_10887_12, k141_529263_flag_1_multi_4_0000_len_10887_10, k141_161532_flag_1_multi_5_0000_len_4419_4, k141_220246_flag_1_multi_2_5229_len_1906_3

Subsystem: Histidine metabolism